S1SBMLmodel (Benjamin-Reyes-S/MitoCore-curation-workflow): Tryptophan Metabolism
Organism: Homo sapiens
11 reactions and 9 genes.

1. TRPO2 L-Tryptophan + Oxygen --> L-Formylkynurenine, EC 1.13.11.11, 1.13.11.52
   Oxygen + L-Tryptophan => L-Formylkynurenine  (cytosol)
   Genes: TDO2 or IDO1 or IDO2

2. FKYNH L-Formylkynurenine + H2O --> Formate + L-Kynurenine, EC 3.5.1.9
   H2O + L-Formylkynurenine => H + Formate + L-Kynurenine  (cytosol)
   Genes: AFMID

3. KYN3OX L-Kynurenine + Oxygen + NADPH + H+ --> 3-Hydroxy-L-kynurenine + NADP+ + H2O, EC 1.14.13.9
   Oxygen + H + NADPH + L-Kynurenine => H2O + NADP + 3-Hydroxy-L-kynurenine  (cytosol)
   Genes: KMO

4. HKYNH 3-Hydroxy-L-kynurenine + H2O --> 3-Hydroxyanthranilate + L-Alanine, EC 3.7.1.3
   H2O + 3-Hydroxy-L-kynurenine <=> 3-Hydroxyanthranilate + L-Alanine  (cytosol)
   Genes: KYNU

5. 3HAO 3-Hydroxyanthranilate + Oxygen --> 2-Amino-3-carboxymuconate semialdehyde, EC 1.13.11.6
   Oxygen + 3-Hydroxyanthranilate => H + 2-Amino-3-carboxymuconate semialdehyde  (cytosol)
   Genes: HAAO

6. PCLAD 2-Amino-3-carboxymuconate semialdehyde --> 2-Aminomuconate semialdehyde + CO2, EC 4.1.1.45
   H + 2-Amino-3-carboxymuconate semialdehyde => CO2 + 2-Aminomuconate semialdehyde  (cytosol)
   Genes: ACMSD

7. r0645 2-Aminomuconate semialdehyde + NAD+ + H2O --> 2-Aminomuconate + H+ + NADH, EC 1.2.1.32
   H2O + NAD + 2-Aminomuconate semialdehyde => 2 H + NADH + 2-Aminomuconate  (cytosol)
   Genes: unknown gene

8. AMCOXO 2-Aminomuconate + NADPH + H+ + H2O --> 2-Oxoadipate + Ammonia + NADP+, EC 1.5.1.-
   H2O + H + NADPH + 2-Aminomuconate => Ammonia + NADP + 2-Oxoadipate  (cytosol)
   Genes: unknown gene

9. 2OXOADPTmB MitoCore oxodicarboxylate carrier (ODC) - oxoadipate (in) for oxoglutarate (out)
   2-Oxoglutarate [mitochondrion] + 2-Oxoadipate [cytosol] + H [cytosol] + Proton Motive Force [cytosol] => 2-Oxoglutarate [cytosol] + 2-Oxoadipate [mitochondrion] + H [mitochondrion] + Proton Motive Force [mitochondrion]
   Genes: SLC25A21

10. 2OXOADPTmC MitoCore oxodicarboxylate carrier (ODC) reverse - oxoadipate (out) for oxoglutarate (in)
   2-Oxoglutarate [cytosol] + 2-Oxoadipate [mitochondrion] + H [cytosol] + Proton Motive Force [cytosol] => 2-Oxoglutarate [mitochondrion] + 2-Oxoadipate [cytosol] + H [mitochondrion] + Proton Motive Force [mitochondrion]
   Genes: SLC25A21

11. AMCOXO2 MitoCore 2-Aminomuconate + NADH + H+ + H2O --> 2-Oxoadipate + NH3 + NAD+, EC 1.5.1.-
   H2O + H + NADH + 2-Aminomuconate => Ammonia + NAD + 2-Oxoadipate  (cytosol)
   Genes: unknown gene